One subsystem of allWorkspace (diCenzo-Lab/011_2023_Soybean_FBA), a genome-scale metabolic model of an organism or community that the file does not name: 8 reactions and 4 genes.
The model file names no subsystems; reactions are grouped by the subsystem or pathway that their identifiers have in BiGG, VMH, KEGG or MetaCyc, so a group may be only a fragment of its pathway.

1. Bacteroid_DXPS
   Bacteroid_MNXM23 + Bacteroid_MNXM74 → Bacteroid_MNXM13 + Bacteroid_MNXM622  (cytosol)
   Genes: Bacteroid_bll2651

2. Bacteroid_PDX5PS
   Bacteroid_3a2opp + Bacteroid_MNXM622 → 2 Bacteroid_MNXM1 + 2 Bacteroid_MNXM2 + Bacteroid_MNXM454 + Bacteroid_MNXM9  (cytosol)
   Genes: Bacteroid_bll5064

3. Bacteroid_APOBDC
   Bacteroid_MNXM1 + Bacteroid_aopob → Bacteroid_3a2opp + Bacteroid_MNXM13  (cytosol)

4. Bacteroid_E4PD
   Bacteroid_MNXM258 + Bacteroid_MNXM2 + Bacteroid_MNXM8 ⇌ Bacteroid_MNXM10 + Bacteroid_MNXM1407 + 2 Bacteroid_MNXM1  (cytosol)

5. Bacteroid_PERD
   Bacteroid_MNXM1407 + Bacteroid_MNXM8 ⇌ Bacteroid_MNXM10 + Bacteroid_MNXM1514 + Bacteroid_MNXM1  (cytosol)

6. Bacteroid_OHPBAT
   Bacteroid_MNXM20 + Bacteroid_MNXM759 ⇌ Bacteroid_MNXM1514 + Bacteroid_MNXM89557  (cytosol)
   Genes: Bacteroid_bll7402

7. Bacteroid_PDXPP
   Bacteroid_MNXM2 + Bacteroid_MNXM454 → Bacteroid_MNXM419 + Bacteroid_MNXM9  (cytosol)

8. Bacteroid_THPDH
   Bacteroid_MNXM759 + Bacteroid_MNXM8 → Bacteroid_MNXM10 + Bacteroid_aopob  (cytosol)
   Genes: Bacteroid_blr4374

Subsystem: bja00750